A KEGG organism pathway
Organism: Dokdonia sp. Dokd-P16 (Prokaryotes > Bacteria > Bacteroidota > Dokdonia)
Derived from the reference map by orthology, which does not show that the pathway is active here.

## Reaction sequence 1
1) L-Serine + L-Homocysteine => L-Cystathionine. L-Serine + L-Homocysteine <=> L-Cystathionine + H2O (R01290, EC 4.2.1.22). Catalysed by cystathionine beta-synthase: DCS32_12635, DCS32_11795.
2) L-Cystathionine <=> L-Cysteine. L-Cystathionine + H2O <=> L-Cysteine + Ammonia + 2-Oxobutanoate (R01001, EC 4.4.1.1). Catalysed by cystathionine gamma-lyase: DCS32_05490.

## Reaction sequence 2 (genes listed for only part of it)
1) L-Aspartate => 4-Phospho-L-aspartate. ATP + L-Aspartate <=> ADP + 4-Phospho-L-aspartate (R00480, EC 2.7.2.4). Catalysed by aspartate kinase: DCS32_04395, DCS32_07140; bifunctional aspartokinase / homoserine dehydrogenase 1: DCS32_15100.
2) 4-Phospho-L-aspartate => L-Aspartate 4-semialdehyde. L-Aspartate 4-semialdehyde + Orthophosphate + NADP+ <=> 4-Phospho-L-aspartate + NADPH + H+ (R02291, EC 1.2.1.11). Catalysed by aspartate-semialdehyde dehydrogenase: DCS32_05420.
3) L-Aspartate 4-semialdehyde <=> L-Homoserine. L-Homoserine + NAD+ <=> L-Aspartate 4-semialdehyde + NADH + H+ (R01773, EC 1.1.1.3). Catalysed by homoserine dehydrogenase: DCS32_08275; bifunctional aspartokinase / homoserine dehydrogenase 1: DCS32_15100. Alternatively: L-Homoserine + NADP+ <=> L-Aspartate 4-semialdehyde + NADPH + H+ (R01775, EC 1.1.1.3). Catalysed by homoserine dehydrogenase: DCS32_08275; bifunctional aspartokinase / homoserine dehydrogenase 1: DCS32_15100.
4) L-Homoserine <=> O-Succinyl-L-homoserine. Reaction R01777. No gene is listed for this step.
5) O-Succinyl-L-homoserine => L-Cystathionine. Reaction R03260. No gene is listed for this step.
6) From the product of step 3: L-Homoserine => O-Phospho-L-homoserine. ATP + L-Homoserine <=> ADP + O-Phospho-L-homoserine (R01771, EC 2.7.1.39). Catalysed by homoserine kinase: DCS32_15105.
7) O-Phospho-L-homoserine => L-Cystathionine. Reaction R13363. No gene is listed for this step.
8) L-Cystathionine => L-Homocysteine. L-Cystathionine + H2O <=> L-Homocysteine + Ammonia + Pyruvate (R01286, EC 4.4.1.13). Catalysed by cysteine-S-conjugate beta-lyase: DCS32_12760.
9) L-Homocysteine => L-Methionine. 5-Methyltetrahydrofolate + L-Homocysteine <=> Tetrahydrofolate + L-Methionine (R00946, EC 2.1.1.13). Catalysed by 5-methyltetrahydrofolate--homocysteine methyltransferase: DCS32_08285, metH (DCS32_08290).

## Reaction sequence 3 (genes listed for only part of it)
1) L-Methionine => S-Adenosyl-L-methionine. Orthophosphate + Diphosphate + S-Adenosyl-L-methionine <=> ATP + L-Methionine + H2O (R00177, EC 2.5.1.6). Catalysed by S-adenosylmethionine synthetase: DCS32_08260.
2) S-Adenosyl-L-methionine => S-Adenosyl-L-homocysteine. Reaction R04858. No gene is listed for this step.
3) S-Adenosyl-L-homocysteine => L-Homocysteine. S-Adenosyl-L-homocysteine + H2O <=> Adenosine + L-Homocysteine (R00192, EC 3.13.2.1). Catalysed by adenosylhomocysteinase: DCS32_05095.
4) L-Serine + L-Homocysteine => L-Cystathionine. Reaction R01290 (DCS32_12635, DCS32_11795), as in step 1 of reaction sequence 1.

## Further reactions
L-Serine <=> O-Acetyl-L-serine. L-Serine + Acetyl-CoA <=> O-Acetyl-L-serine + CoA (R00586, EC 2.3.1.30). Catalysed by serine O-acetyltransferase: DCS32_01425, DCS32_03265.
L-Methionine => Methanethiol. L-Methionine + H2O <=> Methanethiol + Ammonia + 2-Oxobutanoate (R00654, EC 4.4.1.11). Catalysed by methionine-gamma-lyase: DCS32_11245.
Methanethiol => L-Methionine. O-Acetyl-L-homoserine + Methanethiol <=> L-Methionine + Acetate (R00651, EC 2.5.1.49). Catalysed by O-acetylhomoserine (thiol)-lyase: DCS32_08265.
O-Acetyl-L-homoserine => L-Homocysteine. O-Acetyl-L-homoserine + Hydrogen sulfide <=> L-Homocysteine + Acetate (R01287, EC 2.5.1.49). Catalysed by O-acetylhomoserine (thiol)-lyase: DCS32_08265.
O-Acetyl-L-homoserine => L-Homocysteine. O-Acetyl-L-homoserine + Thiosulfate + Thioredoxin + H+ <=> L-Homocysteine + Sulfite + Thioredoxin disulfide + Acetate (R02026). Catalysed by O-acetylhomoserine (thiol)-lyase: DCS32_08265.
2-Oxobutanoate <=> (S)-2-Aminobutanoate. (S)-2-Aminobutanoate + 2-Oxoglutarate <=> 2-Oxobutanoate + L-Glutamate (R10991, EC 2.6.1.42). Catalysed by branched-chain amino acid aminotransferase: DCS32_08445, DCS32_10705.
O-Succinyl-L-homoserine => L-Homocysteine. O-Succinyl-L-homoserine + Hydrogen sulfide <=> L-Homocysteine + Succinate (R01288, EC 2.5.1.-). Catalysed by O-succinylhomoserine sulfhydrylase: DCS32_08280.
L-Cysteine <=> Pyruvate. L-Cysteine + H2O <=> Hydrogen sulfide + Pyruvate + Ammonia (R00782, EC 4.4.1.1, 4.4.1.13). Catalysed by cystathionine gamma-lyase: DCS32_05490; cysteine-S-conjugate beta-lyase: DCS32_12760.
3-Sulfino-L-alanine => 3-Sulfinylpyruvate. 3-Sulfino-L-alanine + 2-Oxoglutarate <=> 3-Sulfinylpyruvate + L-Glutamate (R02619, EC 2.6.1.1). Catalysed by aspartate aminotransferase: DCS32_02500, DCS32_02920.
Mercaptopyruvate => Pyruvate. Mercaptopyruvate + Thioredoxin <=> Hydrogen sulfide + Pyruvate + Thioredoxin disulfide (R03105, EC 2.8.1.2). Catalysed by thiosulfate/3-mercaptopyruvate sulfurtransferase: DCS32_08660.
L-Cysteine <=> Mercaptopyruvate. L-Cysteine + 2-Oxoglutarate <=> Mercaptopyruvate + Glutamate (R00896, EC 2.6.1.1). Catalysed by aspartate aminotransferase: DCS32_02500, DCS32_02920.
L-Cysteate <=> 3-Sulfopyruvate. L-Cysteate + 2-Oxoglutarate <=> 3-Sulfopyruvate + L-Glutamate (R02433, EC 2.6.1.1). Catalysed by aspartate aminotransferase: DCS32_02500, DCS32_02920.
L-Cystine => Thiocysteine. L-Cystine + H2O <=> Pyruvate + Ammonia + Thiocysteine (R02408, EC 4.4.1.1, 4.4.1.13). Catalysed by cystathionine gamma-lyase: DCS32_05490; cysteine-S-conjugate beta-lyase: DCS32_12760.
L-Serine => Dehydroalanine. L-Serine <=> Dehydroalanine + H2O (R00590, EC 4.3.1.17). Catalysed by L-serine dehydratase: DCS32_00760.
O-Phospho-L-serine <=> 3-Phosphonooxypyruvate. O-Phospho-L-serine + 2-Oxoglutarate <=> 3-Phosphonooxypyruvate + L-Glutamate (R04173, EC 2.6.1.52). Catalysed by phosphoserine aminotransferase: DCS32_15055.
3-Phosphonooxypyruvate <=> 3-Phospho-D-glycerate. 3-Phospho-D-glycerate + NAD+ <=> 3-Phosphonooxypyruvate + NADH + H+ (R01513, EC 1.1.1.95). Catalysed by D-3-phosphoglycerate dehydrogenase / 2-oxoglutarate reductase: DCS32_07090, DCS32_15060.
1-Aminocyclopropane-1-carboxylate => 2-Oxobutanoate. 1-Aminocyclopropane-1-carboxylate + H2O <=> 2-Oxobutanoate + Ammonia (R00997, EC 3.5.99.7). Catalysed by 1-aminocyclopropane-1-carboxylate deaminase: DCS32_03860.
O-Acetyl-L-serine => S-Sulfo-L-cysteine. O-Acetyl-L-serine + Thiosulfate <=> S-Sulfo-L-cysteine + Acetate (R03132, EC 2.5.1.144). Catalysed by S-sulfo-L-cysteine synthase (O-acetyl-L-serine-dependent): cysM (DCS32_03270).
L-Methionine S-oxide => L-Methionine. L-Methionine + Thioredoxin disulfide + H2O <=> L-Methionine S-oxide + Thioredoxin (R02025, EC 1.8.4.14). Catalysed by L-methionine (R)-S-oxide reductase: DCS32_03590.
(2R)-3-Sulfolactate <=> 3-Sulfopyruvate. (2R)-3-Sulfolactate + NAD+ <=> 3-Sulfopyruvate + NADH + H+ (R07136, EC 1.1.1.37). Catalysed by malate dehydrogenase: mdh (DCS32_02205).

Name of this pathway: Cysteine and methionine metabolism - Dokdonia sp. Dokd-P16
KEGG pathway dod00270
Class: Metabolism > Amino acid metabolism

Cysteine and methionine are sulfur-containing amino acids. Cysteine is synthesized from serine through different pathways in different organism groups. In bacteria and plants, cysteine is converted from serine (via acetylserine) by transfer of hydrogen sulfide. In animals, methionine-derived homocysteine is used as sulfur source and its condensation product with serine (cystathionine) is converted to cysteine. Cysteine is metabolized to pyruvate in multiple routes. Methionine is an essential amino acid, which animals cannot synthesize. In bacteria and plants, methionine is synthesized from aspartate. S-Adenosylmethionine (SAM), synthesized from methionine and ATP, is a methyl group donor in many important transfer reactions including DNA methylation for regulation of gene expression. SAM may also be used to regenerate methionine in the methionine salvage pathway.

## Modules complete in this genome
Cysteine biosynthesis, homocysteine + serine => cysteine (M00338)
